iCN718 strain model 470.2672: GLY transport
Organism: Acinetobacter baumannii strain 470.2672
3 reactions.

- ATP C10H12N5O13P3 [cytosol] + Glycine [extracellular space] + H2O [cytosol] -> ADP C10H12N5O10P2 [cytosol] + Glycine [cytosol] + H+ [cytosol] + Phosphate [cytosol]. Glycine transport via ABC system, no gene assigned.
- Glycine [extracellular space] + H+ [extracellular space] -> Glycine [cytosol] + H+ [cytosol]. Glycine reversible transport via proton symport, no gene assigned.
- Glycine [extracellular space] + Sodium [extracellular space] -> Glycine [cytosol] + Sodium [cytosol]. Glycine transport via sodium symport, no gene assigned.